Organism: Mus musculus
Category: Metabolic
Propagated by homology from PW037201

## Reactions
1. NADH + Dihydroxyacetone phosphate + Hydrogen Ion => NAD + Glycerol 3-phosphate; catalyst: Glycerol-3-phosphate dehydrogenase [NAD(+)], cytoplasmic (Gpd1)
2. Docosanoyl-CoA + Glycerol 3-phosphate => Coenzyme A + LPA(22:0/0:0); catalyst: Glycerol-3-phosphate acyltransferase 1, mitochondrial (Gpam)
3. Transport: LPA(22:0/0:0) [Mitochondrial Outer Membrane] => LPA(22:0/0:0) [Endoplasmic Reticulum Membrane]
4. Docosanoyl-CoA + LPA(22:0/0:0) => Coenzyme A + PA(22:0/22:0); catalyst: 1-acyl-sn-glycerol-3-phosphate acyltransferase beta (Agpat2)
5. PA(22:0/22:0) + Water => DG(22:0/22:0/0:0) + Phosphate; catalyst: Phosphatidate phosphatase LPIN1 (Lpin1)
6. DG(22:0/22:0/0:0) + Isodocosanoyl-CoA => Coenzyme A + TG(22:0/22:0/i-22:0); catalyst: Diacylglycerol O-acyltransferase 1 (Dgat1)

## Linked pathways
Glycolysis via Dihydroxyacetone phosphate

## Proteins
Diacylglycerol O-acyltransferase 1 (Dgat1, Q9Z2A7); Glycerol-3-phosphate acyltransferase 1, mitochondrial (Gpam, Q61586); Phosphatidate phosphatase LPIN1 (Lpin1, Q91ZP3); 1-acyl-sn-glycerol-3-phosphate acyltransferase beta (Agpat2, Q8K3K7); Glycerol-3-phosphate dehydrogenase [NAD(+)], cytoplasmic (Gpd1, P13707)

## Metabolites
Coenzyme A; DG(22:0/22:0/0:0); Dihydroxyacetone phosphate; Docosanoyl-CoA; Glycerol 3-phosphate; Hydrogen Ion; Isodocosanoyl-CoA; LPA(22:0/0:0); NAD; NADH; PA(22:0/22:0); Phosphate; TG(22:0/22:0/i-22:0); Water

## Summary
A triglyceride (TG, triacylglycerol, TAG, or triacylglyceride) is an ester derived from glycerol and three fatty acids. Triglycerides are the main constituents of body fat in humans and other animals, as well as vegetable fat. They are also present in the blood to enable the bidirectional transference of adipose fat and blood glucose from the liver, and are a major component of human skin oils (Wikipedia). De novo biosynthesis of triglycerides is also known as the phosphatidic acid pathway, and it is mainly associated with the liver and adipose tissue. All membrane-localized enzymes are coloured dark green in the image. First, dihydroxyacetone phosphate (or glycerone phosphate) from glycolysis is used by the cytosolic enzyme glycerol-3-phosphate dehydrogenase [NAD(+)] to synthesize sn-glycerol 3-phosphate. Second, the mitochondrial outer membrane enzyme glycerol-3-phosphate acyltransferase esterifies an acyl-group to the sn-1 position of sn-glycerol 3-phosphate to form 1-acyl-sn-glycerol 3-phosphate (lysophosphatidic acid or LPA). The next three steps are localized to the endoplasmic reticulum membrane. The enzyme 1-acyl-sn-glycerol-3-phosphate acyltransferase converts LPA into phosphatidic acid (1,2-diacyl-sn-glycerol 3-phosphate) by esterifying an acyl-group to the sn-2 position of the glycerol backbone. Next, magnesium-dependent phosphatidate phosphatase catalyzes the conversion of phosphatidic acid into diacylglycerol. Last, the enzyme diacylglycerol O-acyltransferase synthesizes triacylglycerol from diacylglycerol and a fatty acyl-CoA.

## References
PMID 8944226

Pathway: De Novo Triacylglycerol Biosynthesis TG(22:0/22:0/i-22:0) (SMP0102582, PW103622)